Bile acid metabolism in Enterococcus faecium TX0133B
Subsystem of AGORA2 Enterococcus faecium TX0133B, a genome-scale metabolic model of Enterococcus faecium TX0133B, version 2.01. It holds 7 reactions and 12 genes.

- 7alpha,12alpha-Dihydroxy-3-oxochol-4-enoate <=> H2O + 12alpha-Hydroxy-3-oxochola-4,6-dienoate in the cytosol. 7alpha,12alpha-dihydroxy-3-oxochol-4-enoate hydro-lyase, encoded by eno [WP_002292812.1].
- glycochenodeoxycholate + H2O => chenodeoxycholate + Glycine + H+ in the extracellular space. Glycochenodeoxycholate hydrolysis by bile salt hydrolase (EC 3.5.1.24), encoded by 749524.3.1293.peg or 749524.3.2155.peg or 749524.3.2945.peg.
- glycocholate + H2O => Cholate + Glycine + H+ in the extracellular space. Glycocholate hydrolysis by bile salt hydrolase (EC 3.5.1.24), encoded by 749524.3.1293.peg or 749524.3.2155.peg or 749524.3.2945.peg.
- Glycodeoxycholic Acid + H2O => deoxycholic acid + Glycine + H+ in the extracellular space. Glycodeoxycholate hydrolysis by bile salt hydrolase (EC 3.5.1.24), encoded by E6A31_RS09355 [WP_002295084.1] or E6A31_RS05555 [WP_002295461.1] or E6A31_RS06155 [WP_002295819.1] or WP_002294831.1 or WP_002311604.1 or HMPREF9526_RS08955 or WP_002321826.1 or HMPREF9526_RS13690.
- H2O + taurochenodeoxycholate => chenodeoxycholate + H+ + Taurine in the extracellular space. Taurochenodeoxycholate hydrolysis by bile salt hydrolase (EC 3.5.1.24, EC 3.5.1.74), encoded by 749524.3.1293.peg or 749524.3.2155.peg or 749524.3.2945.peg.
- H2O + taurocholate => Cholate + H+ + Taurine in the extracellular space. Taurocholate hydrolysis by bile salt hydrolase (EC 3.5.1.24), encoded by 749524.3.1293.peg or 749524.3.2155.peg or 749524.3.2945.peg.
- H2O + Taurodeoxycholic acid => deoxycholic acid + Taurine in the extracellular space. Taurodeoxycholate hydrolysis by bile salt hydrolase (EC 3.5.1.24), encoded by HMPREF9526_RS08955 or HMPREF9526_RS13690 or WP_002321826.1 or E6A31_RS06155 [WP_002295819.1] or WP_002311604.1 or WP_002294831.1 or E6A31_RS09355 [WP_002295084.1] or E6A31_RS05555 [WP_002295461.1].